Organism: Bos taurus
Category: Metabolite Pathway / Metabolic
Propagated by homology from SMP0019048

## Reactions among these elements
1. Dihydroxyacetone phosphate + NADH => Glycerol 3-phosphate + NAD; catalysed by Glycerol-3-phosphate dehydrogenase [NAD(+)], cytoplasmic (GPD1)
2. Eicosanoyl-CoA + Glycerol 3-phosphate => Coenzyme A + LysoPA(20:0/0:0); catalysed by Glycerol-3-phosphate acyltransferase (GNPAT)
3. LysoPA(20:0/0:0) + Palmitoleyl-CoA => Coenzyme A + PA(20:0/16:1(9Z)); catalysed by 1-Acyl-sn-glycerol-3-phosphate acyltransferase
4. PA(20:0/16:1(9Z)) + Water => DG(20:0/16:1(9Z)/0:0) + Phosphate; catalysed by Phosphatidate phosphatase
5. DG(20:0/16:1(9Z)/0:0) + Palmitoleyl-CoA => TG(20:0/16:1(9Z)/16:1(9Z)) + Coenzyme A; catalysed by Diacylglycerol O-acyltransferase

## Proteins
Glycerol-3-phosphate dehydrogenase [NAD(+)], cytoplasmic (GPD1, Q5EA88)

## Metabolites
Coenzyme A; DG(20:0/16:1(9Z)/0:0); Dihydroxyacetone phosphate; Eicosanoyl-CoA; Glycerol 3-phosphate; Hydrogen Ion; LysoPA(20:0/0:0); NAD; NADH; PA(20:0/16:1(9Z)); Palmitoleyl-CoA; Phosphate; TG(20:0/16:1(9Z)/16:1(9Z)); Water

## Summary
A triglyceride (TG, triacylglycerol, TAG, or triacylglyceride) is an ester derived from glycerol and three fatty acids. Triglycerides are the main constituents of body fat in humans and other animals, as well as vegetable fat. They are also present in the blood to enable the bidirectional transference of adipose fat and blood glucose from the liver, and are a major component of human skin oils. (Wikipedia) De novo biosynthesis of triglycerides is also known as the phosphatidic acid pathway, and it is mainly associated with the liver and adipose tissue. All membrane-localized enzymes are coloured dark green in the image. First, dihydroxyacetone phosphate (or glycerone phosphate) from glycolysis is used by the cytosolic enzyme glycerol-3-phosphate dehydrogenase [NAD(+)] to synthesize sn-glycerol 3-phosphate. Second, the mitochondrial outer membrane enzyme glycerol-3-phosphate acyltransferase esterifies an acyl-group to the sn-1 position of sn-glycerol 3-phosphate to form 1-acyl-sn-glycerol 3-phosphate (lysophosphatidic acid or LPA). The next three steps are localized to the endoplasmic reticulum membrane. The enzyme 1-acyl-sn-glycerol-3-phosphate acyltransferase converts LPA into phosphatidic acid (1,2-diacyl-sn-glycerol 3-phosphate) by esterifying an acyl-group to the sn-2 position of the glycerol backbone. Next, magnesium-dependent phosphatidate phosphatase catalyzes the conversion of phosphatidic acid into diacylglycerol. Last, the enzyme diacylglycerol O-acyltransferase synthesizes triacylglycerol from diacylglycerol and a fatty acyl-CoA.

## References
PMID 16305752, PMID 16276094, PMID 11860120, PMID 19393038, PMID 11827942, PMID 12077321

Pathway: De Novo Triacylglycerol Biosynthesis TG(20:0/16:1(9Z)/16:1(9Z)) (SMP0152710)